# Cardiolipin Biosynthesis CL(i-15:0/i-16:0/a-21:0/i-21:0) (SMP0570728)

Organism: Bos taurus
Category: Metabolite Pathway / Metabolic
Propagated by homology from SMP0448885

## Description
Cardiolipin (CL) is an important component of the inner mitochondrial membrane where it constitutes about 20% of the total lipid composition. It is essential for the optimal function of numerous enzymes that are involved in mitochondrial energy metabolism (Wikipedia). Cardiolipin biosynthesis occurs mainly in the mitochondria, but there also exists an alternative synthesis route for CDP-diacylglycerol that takes place in the endoplasmic reticulum. This second route may supplement this pathway. All membrane-localized enzymes are coloured dark green in the image. First, dihydroxyacetone phosphate (or glycerone phosphate) from glycolysis is used by the cytosolic enzyme glycerol-3-phosphate dehydrogenase [NAD(+)] to synthesize sn-glycerol 3-phosphate. Second, the mitochondrial outer membrane enzyme glycerol-3-phosphate acyltransferase esterifies an acyl-group to the sn-1 position of sn-glycerol 3-phosphate to form 1-acyl-sn-glycerol 3-phosphate (lysophosphatidic acid or LPA). Third, the enzyme 1-acyl-sn-glycerol-3-phosphate acyltransferase converts LPA into phosphatidic acid (PA or 1,2-diacyl-sn-glycerol 3-phosphate) by esterifying an acyl-group to the sn-2 position of the glycerol backbone. PA is then transferred to the inner mitochondrial membrane to continue cardiolipin synthesis. Fourth, magnesium-dependent phosphatidate cytidylyltransferase catalyzes the conversion of PA into CDP-diacylglycerol. Fifth, CDP-diacylglycerol--glycerol-3-phosphate 3-phosphatidyltransferase synthesizes phosphatidylglycerophosphate (PGP). Sixth, phosphatidylglycerophosphatase and protein-tyrosine phosphatase dephosphorylates PGP to form phosphatidylglycerol (PG). Last, cardiolipin synthase catalyzes the synthesis of cardiolipin by transferring a phosphatidyl group from a second CDP-diacylglycerol to PG. It requires a divalent metal cation cofactor.

## References
PMID 16305752, PMID 16276094, PMID 19393038